Cardiolipin Biosynthesis CL(16:0/18:1(11Z)/18:1(9Z)/18:0) (SMP0077372, PW078388)

Organism: Bos taurus
Category: Metabolic

Description:
Cardiolipin (CL) is an important component of the inner mitochondrial membrane where it constitutes about 20% of the total lipid composition. It is essential for the optimal function of numerous enzymes that are involved in mitochondrial energy metabolism. (Wikipedia) Cardiolipin biosynthesis occurs mainly in the mitochondria, but there also exists an alternative synthesis route for CDP-diacylglycerol that takes place in the endoplasmic reticulum. This second route may supplement this pathway. All membrane-localized enzymes are coloured dark green in the image. First, dihydroxyacetone phosphate (or glycerone phosphate) from glycolysis is used by the cytosolic enzyme glycerol-3-phosphate dehydrogenase [NAD(+)] to synthesize sn-glycerol 3-phosphate. Second, the mitochondrial outer membrane enzyme glycerol-3-phosphate acyltransferase esterifies an acyl-group to the sn-1 position of sn-glycerol 3-phosphate to form 1-acyl-sn-glycerol 3-phosphate (lysophosphatidic acid or LPA). Third, the enzyme 1-acyl-sn-glycerol-3-phosphate acyltransferase converts LPA into phosphatidic acid (PA or 1,2-diacyl-sn-glycerol 3-phosphate) by esterifying an acyl-group to the sn-2 position of the glycerol backbone. PA is then transferred to the inner mitochondrial membrane to continue cardiolipin synthesis. Fourth, magnesium-dependent phosphatidate cytidylyltransferase catalyzes the conversion of PA into CDP-diacylglycerol. Fifth, CDP-diacylglycerol--glycerol-3-phosphate 3-phosphatidyltransferase synthesizes phosphatidylglycerophosphate (PGP). Sixth, phosphatidylglycerophosphatase and protein-tyrosine phosphatase dephosphorylates PGP to form phosphatidylglycerol (PG). Last, cardiolipin synthase catalyzes the synthesis of cardiolipin by transferring a phosphatidyl group from a second CDP-diacylglycerol to PG. It requires a divalent metal cation cofactor.

Proteins:
Glycerol-3-phosphate dehydrogenase [NAD(+)], cytoplasmic (GPD1, Q5EA88); Phosphatidate cytidylyltransferase 2 (CDS2, A0JNC1); Dihydroxyacetone phosphate acyltransferase (GNPAT, A4IF87); CDP-diacylglycerol--glycerol-3-phosphate 3-phosphatidyltransferase, mitochondrial (PGS1, Q2KJ28); CRLS1 protein (CRLS1, A5PJS7); Protein tyrosine phosphatase, mitochondrial 1 (PTPMT1, Q2NKZ7); 1-acyl-sn-glycerol-3-phosphate acyltransferase delta (AGPAT4, Q5E9R2)

Metabolites:
CDP-DG(16:0/18:1(11Z)); CDP-DG(18:1(9Z)/18:0); CL(16:0/18:1(11Z)/18:1(9Z)/18:0); Coenzyme A; Cytidine monophosphate; Cytidine triphosphate; Dihydroxyacetone phosphate; Glycerol 3-phosphate; Hydrogen Ion; LPA(16:0/0:0); NAD; NADH; PA(16:0/18:1(11Z)); PG(16:0/18:1(11Z)); PGP(16:0/18:1(11Z)); Palmityl-CoA; Phosphate; Pyrophosphate; Water; cis-Vaccenoyl-CoA

Reactions and transport:
1. NADH + Dihydroxyacetone phosphate + Hydrogen Ion => NAD + Glycerol 3-phosphate; catalysed by Glycerol-3-phosphate dehydrogenase [NAD(+)], cytoplasmic (GPD1)
2. Palmityl-CoA + Glycerol 3-phosphate => Coenzyme A + LPA(16:0/0:0); catalysed by Dihydroxyacetone phosphate acyltransferase (GNPAT)
3. LPA(16:0/0:0) + cis-Vaccenoyl-CoA => Coenzyme A + PA(16:0/18:1(11Z)); catalysed by 1-acyl-sn-glycerol-3-phosphate acyltransferase delta (AGPAT4)
4. Transport: PA(16:0/18:1(11Z)) [Mitochondrial Outer Membrane] => PA(16:0/18:1(11Z)) [Mitochondrial Inner Membrane]
5. Cytidine triphosphate + PA(16:0/18:1(11Z)) => CDP-DG(16:0/18:1(11Z)) + Pyrophosphate; catalysed by Phosphatidate cytidylyltransferase 2 (CDS2); EC 2.7.7.41
6. CDP-DG(16:0/18:1(11Z)) + Glycerol 3-phosphate => Cytidine monophosphate + PGP(16:0/18:1(11Z)); catalysed by CDP-diacylglycerol--glycerol-3-phosphate 3-phosphatidyltransferase, mitochondrial (PGS1); EC 2.7.8.5
7. Water + PGP(16:0/18:1(11Z)) => PG(16:0/18:1(11Z)) + Phosphate; catalysed by Protein tyrosine phosphatase, mitochondrial 1 (PTPMT1)
8. CDP-DG(18:1(9Z)/18:0) + PG(16:0/18:1(11Z)) => Cytidine monophosphate + CL(16:0/18:1(11Z)/18:1(9Z)/18:0); catalysed by CRLS1 protein (CRLS1)

Linked pathways:
Glycolysis via Dihydroxyacetone phosphate